Plant polysaccharide degradation in Escherichia coli KTE159
Subsystem of AGORA2 Escherichia coli KTE159, a genome-scale metabolic model of Escherichia coli KTE159, version 2.01. It holds 3 reactions and 1 gene.

reaction | equation | compartment | EC | gene rule | PMID
GALS3: a-galactosidase (melibiose) | H2O + Melibiose -> D-Galactose + D-glucose | cytosol | 3.2.1.22 | A31E_RS02550 | -
STYSGH: a-galactosidase (stachyose) | H2O + Stachyose <-> D-Galactose + Raffinose | cytosol | 3.2.1.22 | A31E_RS02550 | -
RAFGH: Raffinose galactohydrolase | H2O + Raffinose -> D-Galactose + Sucrose | cytosol | 3.2.1.22 | A31E_RS02550 | -